# Sulfur cycle - Breoghania sp. L-A4
KEGG pathway brn01320
Organism: Breoghania sp. L-A4 (Prokaryotes > Bacteria > Alphaproteobacteria > Breoghania)
Derived from the reference map by orthology, which does not show that the pathway is active here.
Class: Pathway map

Assimilatory sulfate reduction, sulfate => H2S (module M00176, partly present):
(1) Sulfate => Adenylyl sulfate. ATP + Sulfate <=> Diphosphate + Adenylyl sulfate (R00529, EC 2.7.7.4). Catalysed by bifunctional enzyme CysN/CysC: cysN (D1F64_22395); sulfate adenylyltransferase subunit 2: cysD (D1F64_22390).
(2) Adenylyl sulfate => 3'-Phosphoadenylyl sulfate. ATP + Adenylyl sulfate <=> ADP + 3'-Phosphoadenylyl sulfate (R00509, EC 2.7.1.25). Catalysed by bifunctional enzyme CysN/CysC: cysN.
(3) 3'-Phosphoadenylyl sulfate => Sulfite. Thioredoxin + 3'-Phosphoadenylyl sulfate <=> Thioredoxin disulfide + Sulfite + Adenosine 3',5'-bisphosphate (R02021, EC 1.8.4.8). Catalysed by phosphoadenosine phosphosulfate reductase: D1F64_03595.
(4) Sulfite => Hydrogen sulfide. Hydrogen sulfide + 3 NADP+ + 3 H2O <=> Sulfite + 3 NADPH + 3 H+ (R00858, EC 1.8.1.2). Catalysed by sulfite reductase (NADPH) hemoprotein beta-component: D1F64_03590.

Further reactions:
  Thiosulfate => Sulfate. Thiosulfate + 5 H2O + 8 Ferricytochrome c <=> 2 Sulfate + 8 Ferrocytochrome c + 10 H+ (R10151). Catalysed by L-cysteine S-thiosulfotransferase: soxA (D1F64_10955); L-cysteine S-thiosulfotransferase: soxX (D1F64_10940); S-sulfosulfanyl-L-cysteine sulfohydrolase: soxB (D1F64_10960); sulfane dehydrogenase subunit SoxC: soxC (D1F64_10965); sulfur-oxidizing protein SoxY: D1F64_06475, soxY (D1F64_10945), D1F64_16230; sulfur-oxidizing protein SoxZ: soxZ (D1F64_10950); S-disulfanyl-L-cysteine oxidoreductase SoxD: D1F64_10970.
  Hydrogen sulfide => Sulfur. Hydrogen sulfide + 2 Ferricytochrome c <=> Sulfur + 2 Ferrocytochrome c + 2 H+ (R09499, EC 1.8.2.3). Catalysed by sulfide dehydrogenase [flavocytochrome c] flavoprotein chain: D1F64_10980.
  Hydrogen sulfide => L-Cysteine. O-Acetyl-L-serine + Hydrogen sulfide <=> L-Cysteine + Acetate (R00897, EC 2.5.1.47). Catalysed by cysteine synthase: cysK (D1F64_01210), D1F64_13835.

Modules complete in this genome:
  Cysteine biosynthesis, serine => cysteine (M00021)
  Sulfur oxidation, SOX system, thiosulfate => sulfate (M00595)
